One subsystem of KBase model GCF_001315015.1, a genome-scale metabolic model of Azospirillum brasilense: 11 reactions and 12 genes.
The model file names no subsystems; reactions are grouped by the subsystem or pathway that their identifiers have in BiGG, VMH, KEGG or MetaCyc, so a group may be only a fragment of its pathway.

reaction | equation | compartment | EC | gene rule | PMID
CoA:apo-[acyl-carrier-protein] pantetheinephosphotransferase | CoA + apo-ACP ⇌ Adenosine 3-5-bisphosphate + ACP | cytosol | 2.7.8.-, 2.7.8.7 | AMK58_RS17860 | -
ATP:pantothenate 4'-phosphotransferase | ATP + PAN ⇌ ADP + H+ + 4-phosphopantothenate | cytosol | 2.7.1.33 | AMK58_RS06195 | -
(R)-4'-Phosphopantothenate:L-cysteine ligase | CTP + L-Cysteine + 4-phosphopantothenate → PPi + CMP + 2 H+ + (R)-4'-Phosphopantothenoyl-L-cysteine | cytosol | 6.3.2.5 | AMK58_RS01095 | -
N-[(R)-4'-Phosphopantothenoyl]-L-cysteine carboxy-lyase | H+ + (R)-4'-Phosphopantothenoyl-L-cysteine → CO2 + Phosphopantetheine | cytosol | 4.1.1.36 | AMK58_RS01095 | -
ATP:pantetheine-4'-phosphate adenylyltransferase | ATP + Phosphopantetheine ⇌ PPi + Dephospho-CoA | cytosol | 2.7.7.3 | AMK58_RS17005 | -
ATP:dephospho-CoA 3'-phosphotransferase | ATP + Dephospho-CoA → ADP + CoA + H+ | cytosol | 2.7.1.24 | AMK58_RS00405 | -
(R)-4'-Phosphopantothenate:L-cysteine ligase | ATP + L-Cysteine + 4-phosphopantothenate → PPi + AMP + 2 H+ + (R)-4'-Phosphopantothenoyl-L-cysteine | cytosol | 6.3.2.5, 6.3.2.51 | AMK58_RS01095 | -
(R)-Pantoate:NADP+ 2-oxidoreductase | NADP + Pantoate ⇌ NADPH + H+ + 2-Dehydropantoate | cytosol | 1.1.1.169 | AMK58_RS05530 or (AMK58_RS26060 and AMK58_RS03315 and AMK58_RS06885) | -
5,10-Methylenetetrahydrofolate:3-methyl-2-oxobutanoate hydroxymethyltransferase | H2O + 3-Methyl-2-oxobutanoate + 5-10-Methylenetetrahydrofolate ⇌ Tetrahydrofolate + 2-Dehydropantoate | cytosol | 2.1.2.11 | AMK58_RS05400 | -
2,3-Dihydroxy-3-methylbutanoate:NADP+ oxidoreductase (isomerizing) | NADPH + H+ + ALCTT ⇌ NADP + 2,3-Dihydroxy-isovalerate | cytosol | 1.1.1.86 | AMK58_RS05530 | -
2,3-Dihydroxy-3-methylbutanoate hydro-lyase | 2,3-Dihydroxy-isovalerate → H2O + 3-Methyl-2-oxobutanoate | cytosol | 4.2.1.9 | AMK58_RS27420 and AMK58_RS17040 | -

Genes: AMK58_RS01095, AMK58_RS27420, AMK58_RS17040, AMK58_RS00405, AMK58_RS17005, AMK58_RS17860, AMK58_RS06195, AMK58_RS05530, AMK58_RS26060, AMK58_RS03315, AMK58_RS06885, AMK58_RS05400

Subsystem: Pantothenate and CoA biosynthesis